rBioNetDB (TheMEMOLab/SalmonMicrobialGenomeAtlas_SMGA): Carbohydrate Metabolism
Organism: an organism or community that the file does not name
3 reactions.
The model file names no subsystems; reactions are grouped by the subsystem or pathway that their identifiers have in BiGG, VMH, KEGG or MetaCyc, so a group may be only a fragment of its pathway.

1. Acetolactate decarboxylase (ACLDC), EC 4.1.1.5
   H+ + alac_S => CO2 + actn_R  (cytosol)

2. D-octopine dehydrogenase (OCTD)
   H2O + NADP+ + Octopine <=> NADPH + H+ + Pyruvate + L-Arginine  (cytosol)

3. Undecaprenol kinase (reversible) (UDCPKr)
   ATP C10H12N5O13P3 + Undecaprenol <=> H+ + ADP C10H12N5O10P2 + Undecaprenyl phosphate  (cytosol)